One subsystem of iCY1106 (ModelSEED/ModelSEEDDatabase), a genome-scale metabolic model of an organism or community that the file does not name: 8 reactions and 2 genes.

1. glutamate dehydrogenase [NAD(P)[c] +], EC 1.4.3.3
   H2O + oxygen + D-Ornithine → hydrogen peroxide + ammonia + 5-Amino-2-oxopentanoic acid  (cytoplasm)
   Genes: MA-055-204

2. glutamate dehydrogenase [NAD(P)[c] +], EC 1.4.3.3
   H2O + oxygen + D-Arginine → hydrogen peroxide + ammonia + 5-Guanidino-2-oxopentanoate  (cytoplasm)
   Genes: MA-055-204

3. glutamate dehydrogenase [NAD(P)[p] +], EC 1.4.3.3
   H2O + oxygen + D-Arginine → hydrogen peroxide + ammonia + 5-Guanidino-2-oxopentanoate  (peroxisome)
   Genes: MA-055-204

4. glutamate dehydrogenase [NAD(P)[p] +], EC 1.4.3.3
   H2O + oxygen + D-Ornithine → hydrogen peroxide + ammonia + 5-Amino-2-oxopentanoic acid  (peroxisome)
   Genes: MA-055-204

5. glutamate dehydrogenase [NAD(P)[e] +], EC 1.4.3.3
   H2O + oxygen + D-Arginine → ammonia + hydrogen peroxide + 5-Guanidino-2-oxopentanoate  (extracellular)
   Genes: MA-210-230

6. glutamate dehydrogenase [NAD(P)[e] +], EC 1.4.3.3
   H2O + oxygen + D-Ornithine → ammonia + hydrogen peroxide + 5-Amino-2-oxopentanoic acid  (extracellular)
   Genes: MA-210-230

7. glutamate dehydrogenase [NAD(P)[m] +], EC 1.4.3.3
   H2O + oxygen + D-Arginine → hydrogen peroxide + ammonia + 5-Guanidino-2-oxopentanoate  (mitochondrion)
   Genes: MA-055-204

8. glutamate dehydrogenase [NAD(P)[m] +], EC 1.4.3.3
   H2O + oxygen + D-Ornithine → hydrogen peroxide + ammonia + 5-Amino-2-oxopentanoic acid  (mitochondrion)
   Genes: MA-055-204

Genes: MA-055-204, MA-210-230

Subsystem: Metabolism of other amino acids:D-Arginine and D-ornithine metabolism